# Biosynthesis of nucleotide sugars - Setaria viridis (green foxtail)
KEGG pathway svs01250
Organism: Setaria viridis (green foxtail) (Eukaryotes > Plants > Monocots > Grass family)
Genes are placed on KEGG's reference pathway by orthology. The organism may not use every step.
Only part of this genome's gene assignments is listed here.
Class: Pathway map

UDP-Glc biosynthesis, Glc => UDP-Glc (module M00549, complete in this genome)
Step 1: alpha-D-Glucose => alpha-D-Glucose 6-phosphate. ATP + alpha-D-Glucose <=> ADP + alpha-D-Glucose 6-phosphate (R01786, EC 2.7.1.1). Catalysed by hexokinase: 117847896, 117848900, 117850897, 117857828, 117857862, 117858004.
Step 2: alpha-D-Glucose 6-phosphate => D-Glucose 1-phosphate. D-Glucose 1-phosphate <=> alpha-D-Glucose 6-phosphate (R00959, EC 5.4.2.2). Catalysed by phosphoglucomutase: 117838068, 117838479.
Step 3: D-Glucose 1-phosphate => UDP-glucose. UTP + D-Glucose 1-phosphate <=> Diphosphate + UDP-glucose (R00289, EC 2.7.7.64, 2.7.7.9). Catalysed by UTP--glucose-1-phosphate uridylyltransferase: 117845454, 117846521; UDP-sugar pyrophosphorylase: 117854042, 117863004.

UDP-GlcNAc biosynthesis, eukaryotes, Fru-6P => UDP-GlcNAc (module M00892, complete in this genome)
Step 1: D-Fructose 6-phosphate => D-Glucosamine 6-phosphate. L-Glutamine + D-Fructose 6-phosphate <=> L-Glutamate + D-Glucosamine 6-phosphate (R00768, EC 2.6.1.16). Catalysed by glutamine---fructose-6-phosphate transaminase (isomerizing): 117833299, 117863454.
Step 2: D-Glucosamine 6-phosphate => N-Acetyl-D-glucosamine 6-phosphate. Acetyl-CoA + D-Glucosamine 6-phosphate <=> CoA + N-Acetyl-D-glucosamine 6-phosphate (R02058, EC 2.3.1.4). Catalysed by glucosamine-phosphate N-acetyltransferase: 117843050.
Step 3: N-Acetyl-D-glucosamine 6-phosphate <=> N-Acetyl-alpha-D-glucosamine 1-phosphate (R08193, EC 5.4.2.3). Catalysed by phosphoacetylglucosamine mutase: 117856842.
Step 4: N-Acetyl-alpha-D-glucosamine 1-phosphate => UDP-N-acetyl-alpha-D-glucosamine. Reaction R00416.

UDP-L-Rha biosynthesis, UDP-Glc => UDP-L-Rha (module M01021, complete in this genome)
Step 1: UDP-glucose => UDP-4-dehydro-6-deoxy-D-glucose. UDP-glucose <=> UDP-4-dehydro-6-deoxy-D-glucose + H2O (R00293, EC 4.2.1.76). Catalysed by UDP-glucose 4,6-dehydratase: 117835855, 117838405, 117848468.
Step 2: UDP-4-dehydro-6-deoxy-D-glucose <=> UDP-4-keto-rhamnose (R08704, EC 1.1.1.-, 5.1.3.-). Catalysed by 3,5-epimerase/4-reductase: 117866881.
Step 3: UDP-4-keto-rhamnose => UDP-L-rhamnose. UDP-4-keto-rhamnose + NADPH + H+ <=> UDP-L-rhamnose + NADP+ (R08705, EC 1.1.1.-). Catalysed by 3,5-epimerase/4-reductase: 117866881.

UDP-GlcA biosynthesis, myo-inositol => GlcA => UDP-GlcA (module M00994, complete in this genome)
Step 1: myo-Inositol => D-Glucuronate. myo-Inositol + Oxygen <=> D-Glucuronate + H2O (R01184, EC 1.13.99.1). Catalysed by inositol oxygenase: 117854081.
Step 2: D-Glucuronate => D-Glucuronate 1-phosphate. ATP + D-Glucuronate <=> ADP + D-Glucuronate 1-phosphate (R01476, EC 2.7.1.43). Catalysed by glucuronokinase: 117864049.
Step 3: D-Glucuronate 1-phosphate => UDP-glucuronate. UTP + D-Glucuronate 1-phosphate <=> Diphosphate + UDP-glucuronate (R01381, EC 2.7.7.64). Catalysed by UDP-sugar pyrophosphorylase: 117854042, 117863004.

UDP-L-Ara biosynthesis, L-Ala => UDP-L-Ala (module M00998, complete in this genome)
Step 1: L-Arabinose => beta-L-Arabinose 1-phosphate. ATP + L-Arabinose <=> ADP + beta-L-Arabinose 1-phosphate (R01754, EC 2.7.1.46). Catalysed by L-arabinokinase: 117853033.
Step 2: beta-L-Arabinose 1-phosphate => UDP-L-arabinose. UTP + beta-L-Arabinose 1-phosphate <=> Diphosphate + UDP-L-arabinose (R03077, EC 2.7.7.64). Catalysed by UDP-sugar pyrophosphorylase: 117854042, 117863004.

GDP-Man biosynthesis, Man => GDP-Man (module M01015, complete in this genome)
Step 1: D-Mannose => D-Mannose 6-phosphate. ATP + D-Mannose <=> ADP + D-Mannose 6-phosphate (R01326, EC 2.7.1.1). Catalysed by hexokinase: 117847896, 117848900, 117850897, 117857828, 117857862, 117858004.
Step 2: D-Mannose 6-phosphate <=> D-Mannose 1-phosphate (R01818, EC 5.4.2.8). Catalysed by phosphomannomutase: 117850718.
Step 3: D-Mannose 1-phosphate => GDP-mannose. Reaction R00885.

GDP-L-Fuc biosynthesis, L-Fuc => GDP-L-Fuc (module M01001, complete in this genome)
Step 1: L-Fucose => L-Fucose 1-phosphate. ATP + L-Fucose <=> ADP + L-Fucose 1-phosphate (R03161, EC 2.7.1.52). Catalysed by fucokinase / fucose-1-phosphate guanylyltransferase: 117840567.
Step 2: L-Fucose 1-phosphate => GDP-L-fucose. GTP + L-Fucose 1-phosphate <=> Diphosphate + GDP-L-fucose (R01951, EC 2.7.7.30). Catalysed by fucokinase / fucose-1-phosphate guanylyltransferase: 117840567.

CMP-KDO biosynthesis, ribulose-5P => CMP-KDO (module M00063, partly present)
Step 1: D-Ribulose 5-phosphate => D-Arabinose 5-phosphate. D-Arabinose 5-phosphate <=> D-Ribulose 5-phosphate (R01530, EC 5.3.1.13). Catalysed by arabinose-5-phosphate isomerase: 117843264.
Step 2: D-Arabinose 5-phosphate => 3-Deoxy-D-manno-octulosonate 8-phosphate. 3-Deoxy-D-manno-octulosonate 8-phosphate + Orthophosphate <=> Phosphoenolpyruvate + D-Arabinose 5-phosphate + H2O (R03254, EC 2.5.1.55). Catalysed by 2-dehydro-3-deoxyphosphooctonate aldolase (KDO 8-P synthase): 117849831.
Step 3: 3-Deoxy-D-manno-octulosonate 8-phosphate => 3-Deoxy-D-manno-octulosonate. Reaction R03350.
Step 4: 3-Deoxy-D-manno-octulosonate => CMP-3-deoxy-D-manno-octulosonate. CTP + 3-Deoxy-D-manno-octulosonate <=> Diphosphate + CMP-3-deoxy-D-manno-octulosonate (R03351, EC 2.7.7.38). Catalysed by 3-deoxy-manno-octulosonate cytidylyltransferase (CMP-KDO synthetase): 117846990.

Further reactions
- GDP-mannose => GDP-4-dehydro-6-deoxy-D-mannose. GDP-mannose <=> GDP-4-dehydro-6-deoxy-D-mannose + H2O (R00888, EC 4.2.1.47). Catalysed by GDPmannose 4,6-dehydratase: 117851359.
- UDP-glucuronate => UDP-D-xylose. UDP-glucuronate <=> UDP-D-xylose + CO2 (R01384, EC 4.1.1.35). Catalysed by UDP-glucuronate decarboxylase: 117840077, 117857110; UDP-apiose/xylose synthase: 117857715.
- alpha-D-Galactose 1-phosphate => UDP-alpha-D-galactose. UDP-glucose + alpha-D-Galactose 1-phosphate <=> D-Glucose 1-phosphate + UDP-alpha-D-galactose (R00955, EC 2.7.7.12). Catalysed by UDPglucose--hexose-1-phosphate uridylyltransferase: 117844799.
- UDP-glucose <=> UDP-alpha-D-galactose (R00291, EC 5.1.3.2). Catalysed by UDP-glucose 4-epimerase: 117845954, 117846193, 117849483, 117860485.
- D-Glucose 1-phosphate => ADP-glucose. ATP + D-Glucose 1-phosphate <=> Diphosphate + ADP-glucose (R00948, EC 2.7.7.27). Catalysed by glucose-1-phosphate adenylyltransferase: 117845430, 117849939, 117858285, 117860441.
- alpha-D-Glucose 6-phosphate <=> D-Fructose 6-phosphate (R13199, EC 5.3.1.9). Catalysed by glucose-6-phosphate isomerase: 117836241, 117843611.
- UDP-glucose => UDP-6-sulfoquinovose. UDP-glucose + Sulfite <=> UDP-6-sulfoquinovose + H2O (R05775, EC 3.13.1.1). Catalysed by UDP-sulfoquinovose synthase: 117848169.
- UDP-glucuronate => UDP-apiose. UDP-glucuronate <=> UDP-apiose + CO2 (R01386). Catalysed by UDP-apiose/xylose synthase: 117857715.
- UDP-L-arabinose <=> UDP-L-arabinofuranose (R09009, EC 5.4.99.30). Catalysed by reversibly glycosylated polypeptide / UDP-arabinopyranose mutase: 117848685.
- D-Fructose => D-Fructose 6-phosphate. ATP + D-Fructose <=> ADP + D-Fructose 6-phosphate (R00760, EC 2.7.1.1, 2.7.1.4). Catalysed by hexokinase: 117847896, 117848900, 117850897, 117857828, 117857862, 117858004; fructokinase: 117860429.
- D-Glucosamine => D-Glucosamine 6-phosphate. ATP + D-Glucosamine <=> ADP + D-Glucosamine 6-phosphate (R01961, EC 2.7.1.1). Catalysed by hexokinase: 117847896, 117848900, 117850897, 117857828, 117857862, 117858004.
- D-Galacturonate => 1-Phospho-alpha-D-galacturonate. ATP + D-Galacturonate <=> ADP + 1-Phospho-alpha-D-galacturonate (R01980, EC 2.7.1.44). Catalysed by galacturonokinase: 117865710.
- N-Acetyl-D-galactosamine => N-Acetyl-alpha-D-galactosamine 1-phosphate. N-Acetyl-D-galactosamine + ATP <=> N-Acetyl-alpha-D-galactosamine 1-phosphate + ADP (R08967, EC 2.7.1.157). Catalysed by N-acetylgalactosamine kinase: 117840869.

Modules complete in this genome
- UDP-Glc biosynthesis, Glc => UDP-Glc (M00549)
- UDP-GlcNAc biosynthesis, eukaryotes, Fru-6P => UDP-GlcNAc (M00892)
- UDP-L-Ara biosynthesis, L-Ala => UDP-L-Ala (M00998)
- UDP-Xyl/L-Ara biosynthesis, UDP-Glc => UDP-Xyl => UDP-L-Ala (M00997)
- UDP-L-Rha biosynthesis, UDP-Glc => UDP-L-Rha (M01021)
- UDP-GlcA biosynthesis, myo-inositol => GlcA => UDP-GlcA (M00994)
- UDP-GlcNAc biosynthesis, GlcNAc => UDP-GlcNAc (M01003)
- GDP-Man biosynthesis, Man => GDP-Man (M01015)
- GDP-L-Fuc biosynthesis, L-Fuc => GDP-L-Fuc (M01001)
- GDP-Man biosynthesis, Fru-6P => GDP-Man (M01000)
